# Mismatch repair - Salmonella enterica subsp. enterica serovar Tennessee
KEGG pathway senc03430
Organism: Salmonella enterica subsp. enterica serovar Tennessee (Prokaryotes > Bacteria > Enterobacteria > Salmonella)
Projected from a reference pathway through KEGG orthologs, so not all of it need apply to this organism.
Class: Genetic Information Processing > Replication and repair

DNA mismatch repair (MMR) is a highly conserved biological pathway that plays a key role in maintaining genomic stability. MMR corrects DNA mismatches generated during DNA replication, thereby preventing mutations from becoming permanent in dividing cells. MMR also suppresses homologous recombination and was recently shown to play a role in DNA damage signaling. Defects in MMR are associated with genome-wide instability, predisposition to certain types of cancer including HNPCC, resistance to certain chemotherapeutic agents, and abnormalities in meiosis and sterility in mammalian systems. The Escherichia coli MMR pathway has been extensively studied and is well characterized. In E. coli, the mismatch-activated MutS-MutL-ATP complex licenses MutH to incise the nearest unmethylated GATC sequence. UvrD and an exonuclease generate a gap. This gap is filled by pol III and DNA ligase. The GATC sites are then methylated by Dam. Several human MMR proteins have been identified based on their homology to E. coli MMR proteins. These include human homologs of MutS and MutL. Although E. coli MutS and MutL proteins are homodimers, human MutS and MutL homologs are heterodimers. The role of hemimethylated dGATC sites as a signal for strand discrimination is not conserved from E. coli to human. Human MMR is presumed to be nick-directed in vivo, and is thought to discriminate daughter and template strands using a strand-specific nick.

## Genes
- SEET0819_21380: DNA mismatch repair protein MutS [K03555]
- SEET0819_05670: DNA mismatch repair protein [K03572]
- SEET0819_21895: DNA mismatch repair protein [K03573]
- uvrD (SEET0819_03595): DNA-dependent helicase II [K03657; EC 5.6.2.4]
- sbcB (SEET0819_17480): exonuclease I [K01141; EC 3.1.11.1]
- xseA (SEET0819_20005): exodeoxyribonuclease VII large subunit [K03601; EC 3.1.11.6]
- SEET0819_09075: exodeoxyribonuclease VII small subunit [K03602; EC 3.1.11.6]
- SEET0819_16095: exodeoxyribonuclease X [K10857; EC 3.1.11.-]
- SEET0819_22185: ssDNA exonuclease RecJ [K07462; EC 3.1.-.-]
- SEET0819_05090: single-stranded DNA-binding protein [K03111]
- SEET0819_22095: single-stranded DNA-binding protein [K03111]
- dnaE (SEET0819_08085): DNA polymerase III subunit alpha [K02337; EC 2.7.7.7]
- SEET0819_03030: DNA polymerase III subunit beta [K02338; EC 2.7.7.7]
- SEET0819_09375: DNA polymerase III subunits gamma and tau [K02343; EC 2.7.7.7]
- holA (SEET0819_10200): DNA polymerase III subunit delta [K02340; EC 2.7.7.7]
- SEET0819_12650: DNA polymerase III subunit delta' [K02341; EC 2.7.7.7]
- SEET0819_08250: DNA polymerase III subunit epsilon [K02342; EC 2.7.7.7]
- SEET0819_16085: DNA polymerase III subunit theta [K02345; EC 2.7.7.7]
- SEET0819_06250: DNA polymerase III subunit chi [K02339; EC 2.7.7.7]
- SEET0819_06695: DNA polymerase III subunit psi [K02344; EC 2.7.7.7]
- ligB (SEET0819_02490): NAD-dependent DNA ligase LigB [K01972; EC 6.5.1.2]
- ligA (SEET0819_19585): NAD-dependent DNA ligase LigA [K01972; EC 6.5.1.2]
- SEET0819_01015: DNA adenine methylase [K06223; EC 2.1.1.72]
- SEET0819_11335: adenine methylase [K06223; EC 2.1.1.72]
